Pathway: Benzoate degradation - Helicobacter pylori UM066
KEGG pathway hpyu00362
Organism: Helicobacter pylori UM066 (Prokaryotes > Bacteria > Campylobacterota > Helicobacter)
The steps and any description are KEGG's general ones. This genome's genes are matched to them by orthology.
Class: Metabolism > Xenobiotics biodegradation and metabolism

## Reactions
* 2-Hydroxymuconate <=> gamma-Oxalocrotonate (R03966, EC 5.3.2.6). Catalysed by 4-oxalocrotonate tautomerase: K751_02835.
* Acetoacetyl-CoA => Acetyl-CoA. 2 Acetyl-CoA <=> CoA + Acetoacetyl-CoA (R00238, EC 2.3.1.9). Catalysed by acetyl-CoA C-acetyltransferase: K751_03935.
